Cardiolipin Biosynthesis CL(11:0/a-15:0/a-15:0/20:0) (SMP0612817)

Organism: Rattus norvegicus
Category: Metabolite Pathway / Metabolic
Propagated by homology from SMP0186233

Description:
Cardiolipin (CL) is an important component of the inner mitochondrial membrane where it constitutes about 20% of the total lipid composition. It is essential for the optimal function of numerous enzymes that are involved in mitochondrial energy metabolism (Wikipedia). Cardiolipin biosynthesis occurs mainly in the mitochondria, but there also exists an alternative synthesis route for CDP-diacylglycerol that takes place in the endoplasmic reticulum. This second route may supplement this pathway. All membrane-localized enzymes are coloured dark green in the image. First, dihydroxyacetone phosphate (or glycerone phosphate) from glycolysis is used by the cytosolic enzyme glycerol-3-phosphate dehydrogenase [NAD(+)] to synthesize sn-glycerol 3-phosphate. Second, the mitochondrial outer membrane enzyme glycerol-3-phosphate acyltransferase esterifies an acyl-group to the sn-1 position of sn-glycerol 3-phosphate to form 1-acyl-sn-glycerol 3-phosphate (lysophosphatidic acid or LPA). Third, the enzyme 1-acyl-sn-glycerol-3-phosphate acyltransferase converts LPA into phosphatidic acid (PA or 1,2-diacyl-sn-glycerol 3-phosphate) by esterifying an acyl-group to the sn-2 position of the glycerol backbone. PA is then transferred to the inner mitochondrial membrane to continue cardiolipin synthesis. Fourth, magnesium-dependent phosphatidate cytidylyltransferase catalyzes the conversion of PA into CDP-diacylglycerol. Fifth, CDP-diacylglycerol--glycerol-3-phosphate 3-phosphatidyltransferase synthesizes phosphatidylglycerophosphate (PGP). Sixth, phosphatidylglycerophosphatase and protein-tyrosine phosphatase dephosphorylates PGP to form phosphatidylglycerol (PG). Last, cardiolipin synthase catalyzes the synthesis of cardiolipin by transferring a phosphatidyl group from a second CDP-diacylglycerol to PG. It requires a divalent metal cation cofactor.

References:
PMID 15057822, PMID 22673903, PMID 15489334, PMID 15632090